A KEGG organism pathway
Organism: Francisella philomiragia O#319-036 (Prokaryotes > Bacteria > other Gammaproteobacteria > Francisella)
Genes are placed on KEGG's reference pathway by orthology. The organism may not use every step.

## Genes
- LA56_260: glycosyl hydrolase family 20, catalytic domain protein [K12373; EC 3.2.1.52]

Name of this pathway: Other glycan degradation - Francisella philomiragia O#319-036
KEGG pathway fpm00511
Class: Metabolism > Glycan biosynthesis and metabolism
